# Phosphatidylcholine Biosynthesis PC(24:0/16:1(9Z)) (SMP0131313, PW132981)

Organism: Mus musculus
Category: Metabolite Pathway / Metabolic
Propagated by homology from PW015873

## Summary
Phosphatidylcholines (PC) are a class of phospholipids that incorporate a phosphocholine headgroup into a diacylglycerol backbone. They are the most abundant phospholipid in eukaryotic cell membranes and has both structural and signalling roles. In eukaryotes, there exist two phosphatidylcholine biosynthesis pathways: the Kennedy pathway and the methylation pathway. The Kennedy pathway begins with the direct phosphorylation of free choline into phosphocholine followed by conversion into CDP-choline and subsequently phosphatidylcholine. It is the major synthesis route in animals. The methylation pathway involves the 3 successive methylations of phosphatidylethanolamine to form phosphatidylcholine. The first reaction of the Kennedy pathway involves the cytosol-localized enzyme choline/ethanolamine kinase catalyzing the conversion of choline into phosphocholine. Second, choline-phosphate cytidylyltransferase, localized to the endoplasmic reticulum membrane, catalyzes the conversion of phosphocholine to CDP-choline. Last, choline/ethanolaminephosphotransferase catalyzes phosphatidylcholine biosynthesis from CDP-choline. It requires either magnesium or manganese ions as cofactors. A parallel Kennedy pathway forms phosphatidylethanolamine from ethanolamine - the only difference being a different enzyme, ethanolamine-phosphate cytidylyltransferase, catalyzing the second step. Phosphatidylethanolamine is also synthesized from phosphatidylserine in the mitochondrial membrane by phosphatidylserine decarboxylase. Phosphatidylethanolamine funnels into the methylation pathway in which phosphatidylethanolamine N-methyltransferase (PEMT) then catalyzes three sequential N-methylation steps to convert phosphatidylethanolamine to phosphatidylcholine. PEMT uses S-adenosyl-L-methionine as a methyl donor.

## Proteins
Ethanolamine-phosphate cytidylyltransferase (Pcyt2, Q922E4); Phosphatidylethanolamine N-methyltransferase (Pemt, Q61907); Phosphatidylethanolamine N-methyltransferase (Pemt, Q8R0I1); Choline-phosphate cytidylyltransferase; Choline/ethanolamine kinase; Choline/EthanolaminePhosphoTransferase

## Genes in the diagram
Chka, Cept1

## Metabolites
Adenosine diphosphate; Adenosine triphosphate; Carbon dioxide; CDP-Choline; CDP-ethanolamine; Choline; Cytidine monophosphate; Cytidine triphosphate; DG(24:0/16:1(9Z)/0:0); Ethanolamine; Hydrogen Ion; O-Phosphoethanolamine; PC(24:0/16:1(9Z)); PE(24:0/16:1(9Z)); PE-NMe(24:0/16:1(9Z)); PE-NMe2(24:0/16:1(9Z)); Phosphorylcholine; PS(24:0/16:1(9Z)); Pyrophosphate; S-Adenosylhomocysteine; S-Adenosylmethionine

## Reactions among these elements
1. Ethanolamine + Adenosine triphosphate => O-Phosphoethanolamine + Adenosine diphosphate + Hydrogen Ion; catalyst: Choline/ethanolamine kinase (Chka)
2. Cytidine triphosphate + O-Phosphoethanolamine => Pyrophosphate + CDP-ethanolamine; catalyst: Ethanolamine-phosphate cytidylyltransferase (Pcyt2)
3. CDP-ethanolamine + DG(24:0/16:1(9Z)/0:0) => Cytidine monophosphate + PE(24:0/16:1(9Z)); catalyst: Choline/ethanolaminephosphotransferase
4. S-Adenosylmethionine + PE(24:0/16:1(9Z)) => S-Adenosylhomocysteine + PE-NMe(24:0/16:1(9Z)); catalyst: Phosphatidylethanolamine N-methyltransferase
5. PE-NMe(24:0/16:1(9Z)) + S-Adenosylmethionine => PE-NMe2(24:0/16:1(9Z)) + S-Adenosylhomocysteine; catalyst: Phosphatidylethanolamine N-methyltransferase
6. S-Adenosylmethionine + PE-NMe2(24:0/16:1(9Z)) => S-Adenosylhomocysteine + PC(24:0/16:1(9Z)); catalyst: Phosphatidylethanolamine N-methyltransferase
7. Choline + Adenosine triphosphate => Phosphorylcholine + Adenosine diphosphate; catalyst: Choline/ethanolamine kinase (Chka)
8. Phosphorylcholine + Cytidine triphosphate + Hydrogen Ion => CDP-Choline + Pyrophosphate; catalyst: Choline-phosphate cytidylyltransferase (Pcyt1a)
9. CDP-Choline + DG(24:0/16:1(9Z)/0:0) => Cytidine monophosphate + Hydrogen Ion + PC(24:0/16:1(9Z)); catalyst: Choline/ethanolaminephosphotransferase
10. PS(24:0/16:1(9Z)) => PE(24:0/16:1(9Z)) + Carbon dioxide; catalyst: Phosphatidylserine decarboxylase

## References
PMID 8307580, PMID 7918629, PMID 9148929, PMID 15489334, PMID 21183079, PMID 9714798, PMID 10706593, PMID 19468303